Gut microbiome atlas model msp_0129: Glycerolipid metabolism
Organism: [Clostridium] sp. CAG:58 (metagenomic species pangenome msp_0129)
12 reactions.
The model file names no subsystems; reactions are grouped by the subsystem or pathway that their identifiers have in BiGG, VMH, KEGG or MetaCyc, so a group may be only a fragment of its pathway.

1. ATP:glycerone phosphotransferase, EC 2.7.1.29
   ATP + Glycerone => ADP + Glycerone-phosphate  (cytosol)

2. Glycerol:NAD+ oxidoreductase, EC 1.1.1.1, 1.1.1.2, 1.1.1.21, 1.1.1.72
   NADH + H+ + D-Glyceraldehyde => NAD + Glycerol  (cytosol)

3. ATP:glycerol 3-phosphotransferase, EC 2.7.1.30
   ATP + Glycerol => ADP + Glycerol-3-phosphate  (cytosol)

4. acyl-CoA:sn-glycerol-3-phosphate 1-O-acyltransferase, EC 2.3.1.15
   Glycerol-3-phosphate + Acyl-CoA => CoA + 1-Acyl-sn-glycerol 3-phosphate  (cytosol)

5. 1-acylglycerol-3-phosphate O-acyltransferase, EC 2.3.1.51
   1-Acyl-sn-glycerol 3-phosphate + Acyl-CoA => CoA + 1,2-diacyl-sn-glycerol 3-phosphate  (cytosol)

6. Glycerol:NADP+ oxidoreductase, EC 1.1.1.1, 1.1.1.2, 1.1.1.21, 1.1.1.72
   NADPH + H+ + D-Glyceraldehyde => NADP + Glycerol  (cytosol)

7. Phosphatidylglycerol:membrane-derived-oligosaccharide-D-glucose, EC 2.7.8.20
   Phosphatidylglycerol + Diglucosyl-diacylglycerol <=> 1,2-Diacyl-sn-glycerol + Glycerophosphoglycoglycerolipid  (cytosol)

8. ATP:1,2-diacylglycerol 3-phosphotransferase, EC 2.7.1.107
   ATP + 1,2-Diacyl-sn-glycerol => ADP + 1,2-diacyl-sn-glycerol 3-phosphate  (cytosol)

9. 1,2-Diacyl-sn-glycerol acylhydrolase, EC 3.1.1.3, 3.1.1.79
   H2O + 1,2-Diacyl-sn-glycerol => Carboxylic acid + H+ + Glyceride  (cytosol)

10. Glycerol-ester acylhydrolase, EC 3.1.1.23, 3.1.1.79
   H2O + Glyceride => Carboxylic acid + H+ + Glycerol  (cytosol)

11. UDP-sulfoquinovose:diacylglycerol alpha-D-sulfoquinovosyltransferase, EC 2.4.1.-
   UDP-6-sulfoquinovose + 1,2-Diacyl-sn-glycerol <=> UDP + SQDG  (cytosol)

12. Digalactosyl-diacylglycerol galactohydrolase, EC 3.2.1.22
   H2O + DGDG => Galactose + MGDG  (cytosol)